AGORA2 Staphylococcus aureus subsp aureus Mu50 omega: Arginine and proline metabolism
Organism: Staphylococcus aureus subsp aureus Mu50 omega
24 reactions and 26 genes.

- 5-Deoxyadenosine + Water -> 5-deoxyribose + Adenine in the cytosol. 5-deoxyadenosine nuclosidase, no gene assigned.
- N(2)-acetyl-L-ornithine + 2-Oxoglutarate <-> 2-acetamido-5-oxopentanoate + L-glutamate in the cytosol. acetylornithine transaminase (EC 2.6.1.11), encoded by 585891.3.185_7.peg or 585891.3.195_7.peg.
- N(2)-acetyl-L-ornithine + L-glutamate <-> N-acetyl-L-glutamate(2-) + Ornithine in the cytosol. ornithine transacetylase (EC 2.3.1.35), encoded by 585891.3.2076_17.peg.
- N-acetyl-L-glutamate(2-) + ATP -> N-acetyl-L-gamma-glutamyl phosphate(3-) + ADP in the cytosol. acetylglutamate kinase (EC 2.7.2.8), encoded by 585891.3.184_19_1.peg.
- 2-Oxoglutarate + Ornithine -> L-Glutamate 5-semialdehyde + L-glutamate in the cytosol. ornithine transaminase (EC 2.6.1.13), encoded by C59_RS00940.
- S-Adenosyl-L-methionine + proton -> S-Adenosylmethioninamine + Carbon dioxide in the cytosol. Adenosylmethionine Decarboxylase (EC 4.1.1.50), no gene assigned.
- Allophanate + Water + 3 proton -> 2 Carbon dioxide + 2 Ammonium in the cytosol. allophanate hydrolase (EC 3.5.1.54), encoded by (C59_RS03825 or C59_RS08640) and (C59_RS03830 or C59_RS08635).
- 4-Guanidinobutanamide + Water -> 4-Guanidinobutanoate + Ammonium in the cytosol. amidase (EC 3.5.1.4), encoded by C59_RS11145.
- Water + 2-Phenylacetamide -> Ammonium + phenylacetate in the cytosol. amidase (EC 3.5.1.4), encoded by C59_RS11145.
- Acetamide + Water -> Acetate + Ammonium in the cytosol. amidase (EC 3.5.1.4), encoded by C59_RS11145.
- Acrylamide + Water -> acrylate + Ammonium in the cytosol. amidase (EC 3.5.1.4), encoded by C59_RS11145.
- L-arginine + Water -> L-citrulline + Ammonium in the cytosol. Arginine deiminase (EC 3.5.3.6), encoded by C59_RS14475.
- L-arginine + proton -> agmatinium(2+) + Carbon dioxide in the cytosol. arginine decarboxylase (EC 4.1.1.19), encoded by C59_RS02530.
- agmatinium(2+) + Water -> Putrescine + Urea in the cytosol. agmatinase (EC 3.5.3.11), no gene assigned.
- Water + 2 proton + Urea -> Carbon dioxide + 2 Ammonium in the cytosol. urease (EC 3.5.1.5), encoded by (C59_RS12560 and C59_RS12555 and C59_RS12550) or (C59_RS12565 and C59_RS12570 and C59_RS12575 and C59_RS12580).
- ATP + Carbon dioxide + Ammonium <-> ADP + Carbamoyl phosphate + 2 proton in the cytosol. Carbamate kinase (EC 2.7.2.2), encoded by C59_RS06260 or C59_RS14460.
- 2-Oxoglutarate + erythro-4-hydroxy-L-glutamate(1-) -> 4-hydroxy-2-oxoglutarate(2-) + L-glutamate in the cytosol. L-Erythro-4-Hydroxyglutamate:2-Oxoglutarate Aminotransferase (EC 2.6.1.1), encoded by C59_RS10640.
- 5-Methylthioadenosine + Water -> 5-Methylthio-D-ribose + Adenine in the cytosol. methylthioadenosine nucleosidase (EC 3.2.2.16), encoded by C59_RS08585 and C59_RS08585.
- L-arginine + proton + Nicotinamide adenine dinucleotide phosphate - reduced + O2 -> Water + Nicotinamide adenine dinucleotide phosphate + N-(omega)-Hydroxyarginine in the cytosol. Nitric Oxide Synthase (Intermediate Forming) (EC 1.14.13.39), encoded by C59_RS10515.
- Nicotinamide adenine dinucleotide phosphate - reduced + 2 N-(omega)-Hydroxyarginine + 2 O2 -> 2 L-citrulline + 2 Water + proton + Nicotinamide adenine dinucleotide phosphate + 2 Nitric oxide in the cytosol. N-(omega)-Hydroxyarginine,NADPH:oxygen oxidoreductase (nitric-oxide-forming) (EC 1.14.13.165), encoded by C59_RS10515.
- Nicotinamide adenine dinucleotide phosphate + L-proline <-> 1-Pyrroline-5-carboxylate + 2 proton + Nicotinamide adenine dinucleotide phosphate - reduced in the cytosol. L-ProlineNADP+ 5-oxidoreductase (EC 1.5.1.2), encoded by C59_RS08080.
- Nicotinamide adenine dinucleotide + L-proline -> 1-Pyrroline-5-carboxylate + 2 proton + Nicotinamide adenine dinucleotide - reduced in the cytosol. L-ProlineNAD+ 5-Oxidoreductase (EC 1.5.1.2, 1.5.99.8), encoded by C59_RS08080.
- Flavin adenine dinucleotide oxidized + L-proline -> 1-Pyrroline-5-carboxylate + Flavin adenine dinucleotide reduced + proton in the cytosol. Proline Dehydrogenase (EC 1.5.-.-, 1.5.99.8), encoded by C59_RS09490.
- trans-4-hydroxy-L-proline + Flavin adenine dinucleotide oxidized <-> L-1-Pyrroline-3-hydroxy-5-carboxylate + Flavin adenine dinucleotide reduced + proton in the cytosol. Proline dehydrogenase (trans-4-Hydroxy-L-proline) (EC 1.5.99.8), encoded by C59_RS09490.

Genes: 585891.3.184_19_1.peg, 585891.3.185_7.peg, 585891.3.195_7.peg, C59_RS03825, C59_RS08640, C59_RS03830, C59_RS08635, C59_RS11145, C59_RS14475, C59_RS02530, C59_RS06260, C59_RS14460, C59_RS10640, C59_RS08585, C59_RS10515, C59_RS00940, 585891.3.2076_17.peg, C59_RS08080, C59_RS09490, C59_RS12560, C59_RS12555, C59_RS12550, C59_RS12565, C59_RS12570, C59_RS12575, C59_RS12580